Exchange and demand reactions in Bacteroides plebeius (metagenomic species pangenome msp_0016)
Subsystem of Gut microbiome atlas model msp_0016, a genome-scale metabolic model of Bacteroides plebeius (metagenomic species pangenome msp_0016). It holds 146 reactions.

Boundary reactions, boundary, both ways: Cl-; Cu2+; Mg; Ca2+; H2O; H2; Fe2+; fe3; L-Alanine; L-Arginine; L-Asparagine; L-Aspartate; L-Cysteine; L-Glutamate; L-Glutamine; L-Histidine; L-Isoleucine; L-Leucine; L-Lysine; L-Methionine; L-Phenylalanine; L-Threonine; L-Tryptophan; L-Tyrosine; L-Valine; Glycine; L-Proline; Mn2+; Co2+; Folate; H+; Zn2+; L-Serine.

Boundary reactions, boundary, enters the system: Sulfate; Phosphate; D-Glucose; Adenosine; AMP; Deoxyadenosine; Deoxycytidine; D-Ribose; Heme; HYXN; Inosine; LACT; L-Arabinose; Maltose; Niacin; Pyridoxal; Riboflavin; Sucrose; Thymidine; Thyminose; Uracil; Uridine; D-Arabinose; Nitrate; PAN; D-Fructose; D-Mannose; L-Rhamnose; beta D-Galactose; Starch; Melibiose.

Boundary reactions, boundary, leaves the system: NH3; Biomass; Butyrate; D-Lactate; Ethanol; Formate; L-Lactate; Propionate; CO2; Acetate; Succinate; (S,S)-2,3-Butanediol; BDOH; H2S; Acetaldehyde; Choline; Acetoacetate; Formaldehyde; Fumarate; Isovaleric acid.

Boundary reactions, boundary, closed by default: Nitrite; O2; Amylotriose; BIOT; Cytidine; Cytosine; D-Alanine; Deoxyguanosine; Deoxyinosine; Deoxyuridine; D-Serine; GLUM; Glycerol; GSH; Guanine; Homocysteine; L-Inositol; Ornithine; PPi; XAN; 5'-Deoxyadenosine; BET; Calomide; Carnosine; Cbl; Citrate; Cys-Gly; Dulcose; Glycolaldehyde; Maltohexaose; Methanol; N-Acetyl-D-glucosamine; PM; Putrescine; Sorbitol; Spermidine; Taurine; Thiamin; TRHL; Oxidized glutathione; Adenine; Nicotinamide; D-Glutamate; N-Acetyl-D-mannosamine; Siroheme; Selenate; Menaquinone 7; 2-Demethylmenaquinone 8; Menaquinone 8; Ubiquinone-8; ABEE; Neu5Ac; indol; Nicotinamide ribonucleotide; 1,2-Diacyl-sn-glycerol dioctadecanoyl; Cholesterol; L-Fucose; Arabinan; Amylose; Melitose; H2O2; Sulfite.